One subsystem of FNEF8-bin_29_2_model_KBase_model (celawson87/reverseEcology), a genome-scale metabolic model of an organism or community that the file does not name: 12 reactions and 16 genes.
The model file names no subsystems; reactions are grouped by the subsystem or pathway that their identifiers have in BiGG, VMH, KEGG or MetaCyc, so a group may be only a fragment of its pathway.

1. acetyl CoA L serine O acetyltransferase, EC 2.3.1.30
   Acetyl-CoA + L-Serine → CoA + O-Acetyl-L-serine  (cytosol_0)
   Genes: FNEF8-bin_29_2.genome.CDS.2895

2. O3 acetyl L serine hydrogen sulfide 2 amino 2 carboxyethyltransferase, EC 2.5.1.47, 2.5.1.65
   H2S + O-Acetyl-L-serine → Acetate + L-Cysteine  (cytosol_0)
   Genes: FNEF8-bin_29_2.genome.CDS.2896

3. L Cysteine hydrogen sulfide lyase deaminating pyruvate forming, EC 4.1.99.1, 4.4.1.1, 4.4.1.28
   H2O + L-Cysteine → NH3 + Pyruvate + H+ + H2S  (cytosol_0)
   Genes: FNEF8-bin_29_2.genome.CDS.3356

4. O4 succinyl L homoserine hydrogen sulfide S 3 amino 3 carboxypropyltransferase, EC 2.5.1.-, 2.5.1.48
   H2S + O-Succinyl-L-homoserine → Succinate + Homocysteine  (cytosol_0)
   Genes: FNEF8-bin_29_2.genome.CDS.4517 or FNEF8-bin_29_2.genome.CDS.3971 or FNEF8-bin_29_2.genome.CDS.3972

5. S-Adenosyl-L-methionine:L-homocysteine S-methyltransferase, EC 2.1.1.10
   S-Adenosyl-L-methionine + Homocysteine → S-Adenosyl-homocysteine + L-Methionine + H+  (cytosol_0)
   Genes: FNEF8-bin_29_2.genome.CDS.3603

6. S-Adenosyl-L-homocysteine hydrolase, EC 3.3.1.1
   H2O + S-Adenosyl-homocysteine ⇌ Homocysteine + Adenosine  (cytosol_0)
   Genes: FNEF8-bin_29_2.genome.CDS.3834 or FNEF8-bin_29_2.genome.CDS.3759

7. ATP L methionine S adenosyltransferase, EC 2.5.1.6
   H2O + ATP + L-Methionine → Phosphate + PPi + S-Adenosyl-L-methionine + H+  (cytosol_0)
   Genes: FNEF8-bin_29_2.genome.CDS.4201

8. L-methionine:oxidized-thioredoxin S-oxidoreductase, EC 1.8.4.13, 1.8.4.14
   H2O + L-Methionine + trdox ⇌ L-Methionine S-oxide + trdrd  (cytosol_0)
   Genes: FNEF8-bin_29_2.genome.CDS.4630

9. O acetyl L homoserine acetate lyase L homocysteine forming
   H2S2O3 + O-Acetyl-L-homoserine + trdrd → Acetate + H+ + Sulfite + Homocysteine + trdox  (cytosol_0)
   Genes: FNEF8-bin_29_2.genome.CDS.4517 or FNEF8-bin_29_2.genome.CDS.3971 or FNEF8-bin_29_2.genome.CDS.3972

10. O acetyl L homoserine hydrogen sulfide S 3 amino 3 carboxypropyltransferase, EC 2.5.1.49, 4.2.99.10
   H2S + O-Acetyl-L-homoserine → Acetate + Homocysteine  (cytosol_0)
   Genes: FNEF8-bin_29_2.genome.CDS.3971 or FNEF8-bin_29_2.genome.CDS.3972 or FNEF8-bin_29_2.genome.CDS.4517

11. Acetyl-CoA:L-homoserine O-acetyltransferase, EC 2.3.1.31
   Acetyl-CoA + L-Homoserine → CoA + O-Acetyl-L-homoserine  (cytosol_0)
   Genes: ((FNEF8-bin_29_2.genome.CDS.4115 or FNEF8-bin_29_2.genome.CDS.4518)) or ((FNEF8-bin_29_2.genome.CDS.3637))

12. 3-Mercaptolactate:NAD+ oxidoreductase, EC 1.1.1.27
   NAD + 3-Mercaptolactate ⇌ NADH + H+ + Mercaptopyruvate  (cytosol_0)
   Genes: FNEF8-bin_29_2.genome.CDS.4090 or FNEF8-bin_29_2.genome.CDS.4564

Genes: FNEF8-bin_29_2.genome.CDS.2895, FNEF8-bin_29_2.genome.CDS.3603, FNEF8-bin_29_2.genome.CDS.2896, FNEF8-bin_29_2.genome.CDS.4517, FNEF8-bin_29_2.genome.CDS.3971, FNEF8-bin_29_2.genome.CDS.3972, FNEF8-bin_29_2.genome.CDS.3356, FNEF8-bin_29_2.genome.CDS.4201, FNEF8-bin_29_2.genome.CDS.4630, FNEF8-bin_29_2.genome.CDS.4115, FNEF8-bin_29_2.genome.CDS.4518, FNEF8-bin_29_2.genome.CDS.3637, FNEF8-bin_29_2.genome.CDS.4090, FNEF8-bin_29_2.genome.CDS.4564, FNEF8-bin_29_2.genome.CDS.3834, FNEF8-bin_29_2.genome.CDS.3759

Subsystem: Cysteine and methionine metabolism